Vitamin B6 metabolism in Anaplasma phagocytophilum str. HZ
Subsystem of KBase model GCF_000013125.1, a genome-scale metabolic model of Anaplasma phagocytophilum str. HZ. It holds 5 reactions and 3 genes.
The model file names no subsystems; reactions are grouped by the subsystem or pathway that their identifiers have in BiGG, VMH, KEGG or MetaCyc, so a group may be only a fragment of its pathway.

1. pyridoxine 5'-phosphate synthase, EC 2.6.99.2
   1-deoxy-D-xylulose5-phosphate + 3-Amino-2-oxopropyl phosphate => 2 H2O + Phosphate + H+ + Pyridoxine phosphate  (cytosol)
   Genes: APH_RS03195

2. Pyridoxine 5-phosphate:oxygen oxidoreductase (deaminating), EC 1.4.3.5
   O2 + Pyridoxine phosphate => Pyridoxal phosphate + H2O2  (cytosol)
   Genes: APH_RS03990

3. D-erythrose 4-phosphate:NAD+ oxidoreductase, EC 1.2.1.72
   H2O + NAD + D-Erythrose4-phosphate => NADH + 2 H+ + 4-Phosphoerythronate  (cytosol)
   Genes: APH_RS05490

4. Pyridoxamine-5'-phosphate:oxygen oxidoreductase (deaminating), EC 1.4.3.5
   H2O + O2 + Pyridoxamine phosphate => NH3 + Pyridoxal phosphate + H2O2  (cytosol)
   Genes: APH_RS03990

5. Pyridoxal 5-phosphate synthase
   L-Glutamine + Glyceraldehyde3-phosphate + D-Ribulose5-phosphate => 3 H2O + Phosphate + Pyridoxal phosphate + L-Glutamate + H+  (cytosol)